Vitamin B6 metabolism in [Eubacterium] sp. CAG:248 (metagenomic species pangenome msp_0161)
Subsystem of Gut microbiome atlas model msp_0161, a genome-scale metabolic model of [Eubacterium] sp. CAG:248 (metagenomic species pangenome msp_0161). It holds 10 reactions.
The model file names no subsystems; reactions are grouped by the subsystem or pathway that their identifiers have in BiGG, VMH, KEGG or MetaCyc, so a group may be only a fragment of its pathway.

1. Pyridoxamine:oxygen oxidoreductase (deaminating), EC 1.4.3.5
   H2O + O2 + PM → NH3 + H2O2 + Pyridoxal  (cytosol)

2. ATP:pyridoxal 5'-phosphotransferase, EC 2.7.1.35
   ATP + Pyridoxal → ADP + Pyridoxal phosphate  (cytosol)

3. Pyridoxal:oxygen 4-oxidoreductase, EC 1.2.3.1, 1.2.3.8
   H2O + O2 + Pyridoxal → H2O2 + H+ + 4-Pyridoxate  (cytosol)

4. Pyridoxine:oxygen oxidoreductase (deaminating), EC 1.1.3.12, 1.4.3.5
   O2 + Pyridoxol → H2O2 + Pyridoxal  (cytosol)

5. ATP:pyridoxal 5'-phosphotransferase, EC 2.7.1.35
   ATP + Pyridoxol → ADP + Pyridoxine phosphate  (cytosol)

6. Pyridoxine 5-phosphate:oxygen oxidoreductase (deaminating), EC 1.4.3.5
   O2 + Pyridoxine phosphate → Pyridoxal phosphate + H2O2  (cytosol)

7. ATP:pyridoxal 5'-phosphotransferase, EC 2.7.1.35
   ATP + PM → ADP + Pyridoxamine phosphate  (cytosol)

8. Pyridoxamine-5'-phosphate:oxygen oxidoreductase (deaminating), EC 1.4.3.5
   H2O + O2 + Pyridoxamine phosphate → NH3 + Pyridoxal phosphate + H2O2  (cytosol)

9. O-Phospho-4-hydroxy-L-threonine:2-oxoglutarate aminotransferase, EC 2.6.1.52
   2-Oxoglutarate + 4-(Phosphonooxy)-threonine ⇌ L-Glutamate + 2-Oxo-3-hydroxy-4-phosphobutanoate  (cytosol)

10. O-Phospho-4-hydroxy-L-threonine phospho-lyase (adding water), EC 4.2.3.1
   H2O + 4-(Phosphonooxy)-threonine → Phosphate + H+ + 4-Hydroxy-L-threonine  (cytosol)